One subsystem of AGORA2 Enterococcus faecium EnGen0377, a genome-scale metabolic model of Enterococcus faecium EnGen0377, version 2.01: 90 reactions and 5 genes.

1. 2-methylpropionyl-ACPmalonyl-[acyl-carrier-protein] C-acyltransferase (decarboxylating), EC 2.3.1.41
   2-methylpropionyl-ACP,isobutyryl-ACP + H+ + Malonyl-[acyl-carrier protein] → 4-methyl-3-oxo-pentanoyl-ACP + acyl carrier protein + CO2  (cytosol)
   Genes: I577_RS10295 and I577_RS10315

2. 4-methyl-3-oxo-pentanoyl-ACPNADP+ oxidoreductase, EC 1.1.1.100
   4-methyl-3-oxo-pentanoyl-ACP + H+ + NADPH ⇌ 4-methyl-3-hydroxy-pentanoyl-ACP + NADP+  (cytosol)
   Genes: I577_RS10310 or I577_RS07730

3. 3-methylbutanoyl-ACPmalonyl-[acyl-carrier-protein] C-acyltransferase (decarboxylating), EC 2.3.1.41
   3-methylbutanoyl-ACP,isovaleryl-ACP + H+ + Malonyl-[acyl-carrier protein] → 5-methyl-3-oxo-hexanoyl-ACP + acyl carrier protein + CO2  (cytosol)
   Genes: I577_RS10315 and I577_RS10295

4. 5-methyl-3-oxo-hexanoyl-ACPNADP+ oxidoreductase, EC 1.1.1.100
   5-methyl-3-oxo-hexanoyl-ACP + H+ + NADPH ⇌ 5-methyl-3-hydroxy-hexanoyl-ACP + NADP+  (cytosol)
   Genes: I577_RS10310 or I577_RS07730

5. 5-methyl-3-hydroxy-hexanoyl-ACP hydro-lyase, EC 4.2.1.59
   5-methyl-3-hydroxy-hexanoyl-ACP → 5-methyl-trans-hex-2-enoyl-ACP + H2O  (cytosol)

6. 5-methyl-trans-hex-2-enoyl-ACPNAD+ oxidoreductase (A-specific), EC 1.3.1.9
   5-methyl-trans-hex-2-enoyl-ACP + H+ + NADH → 5-methyl-hexanoyl-ACP + NAD+  (cytosol)
   Genes: I577_RS11905

7. 5-methyl-hexanoyl-ACPmalonyl-[acyl-carrier-protein] C-acyltransferase (decarboxylating), EC 2.3.1.41
   5-methyl-hexanoyl-ACP + H+ + Malonyl-[acyl-carrier protein] → 7-methyl-3-oxo-octanoyl-ACP + acyl carrier protein + CO2  (cytosol)
   Genes: I577_RS10295 and I577_RS10315

8. 7-methyl-3-oxo-octanoyl-ACPNADP+ oxidoreductase, EC 1.1.1.100
   7-methyl-3-oxo-octanoyl-ACP + H+ + NADPH ⇌ 7-methyl-3-hydroxy-octanoyl-ACP + NADP+  (cytosol)
   Genes: I577_RS07730 or I577_RS10310

9. 7-methyl-3-hydroxy-octanoyl-ACP hydro-lyase, EC 4.2.1.59
   7-methyl-3-hydroxy-octanoyl-ACP → 7-methyl-trans-oct-2-enoyl-ACP + H2O  (cytosol)

10. 7-methyl-trans-oct-2-enoyl-ACPNAD+ oxidoreductase (A-specific), EC 1.3.1.9
   7-methyl-trans-oct-2-enoyl-ACP + H+ + NADH → 7-methyl-octanoyl-ACP + NAD+  (cytosol)
   Genes: I577_RS11905

11. 7-methyl-octanoyl-ACPmalonyl-[acyl-carrier-protein] C-acyltransferase (decarboxylating), EC 2.3.1.41
   7-methyl-octanoyl-ACP + H+ + Malonyl-[acyl-carrier protein] → 9-methyl-3-oxo-decanoyl-ACP + acyl carrier protein + CO2  (cytosol)
   Genes: I577_RS10315 and I577_RS10295

12. 9-methyl-3-oxo-decanoyl-ACPNADP+ oxidoreductase, EC 1.1.1.100
   9-methyl-3-oxo-decanoyl-ACP + H+ + NADPH ⇌ 9-methyl-3-hydroxy-decanoyl-ACP + NADP+  (cytosol)
   Genes: I577_RS07730 or I577_RS10310

13. 9-methyl-3-hydroxy-decanoyl-ACP hydro-lyase, EC 4.2.1.59
   9-methyl-3-hydroxy-decanoyl-ACP → 9-methyl-trans-dec-2-enoyl-ACP + H2O  (cytosol)

14. 9-methyl-trans-dec-2-enoyl-ACPNAD+ oxidoreductase (A-specific), EC 1.3.1.9
   9-methyl-trans-dec-2-enoyl-ACP + H+ + NADH → 9-methyl-decanoyl-ACP + NAD+  (cytosol)
   Genes: I577_RS11905

15. 9-methyl-decanoyl-ACPmalonyl-[acyl-carrier-protein] C-acyltransferase (decarboxylating), EC 2.3.1.41
   9-methyl-decanoyl-ACP + H+ + Malonyl-[acyl-carrier protein] → 11-methyl-3-oxo-dodecanoyl-ACP + acyl carrier protein + CO2  (cytosol)
   Genes: I577_RS10315 and I577_RS10295

16. 11-methyl-3-oxo-dodecanoyl-ACPNADP+ oxidoreductase, EC 1.1.1.100
   11-methyl-3-oxo-dodecanoyl-ACP + H+ + NADPH ⇌ 11-methyl-3-hydroxy-dodecanoyl-ACP + NADP+  (cytosol)
   Genes: I577_RS07730 or I577_RS10310

17. 11-methyl-3-hydroxy-dodecanoyl-ACP hydro-lyase, EC 4.2.1.59
   11-methyl-3-hydroxy-dodecanoyl-ACP → 11-methyl-trans-dodec-2-enoyl-ACP + H2O  (cytosol)

18. 11-methyl-trans-dodec-2-enoyl-ACPNAD+ oxidoreductase (A-specific), EC 1.3.1.9
   11-methyl-trans-dodec-2-enoyl-ACP + H+ + NADH → 11-methyl-dodecanoyl-ACP + NAD+  (cytosol)
   Genes: I577_RS11905

19. 11-methyl-dodecanoyl-ACPmalonyl-[acyl-carrier-protein] C-acyltransferase (decarboxylating), EC 2.3.1.41
   11-methyl-dodecanoyl-ACP + H+ + Malonyl-[acyl-carrier protein] → 13-methyl-3-oxo-tetra-decanoyl-ACP + acyl carrier protein + CO2  (cytosol)
   Genes: I577_RS10295 and I577_RS10315

20. 13-methyl-3-oxo-tetra-decanoyl-ACPNADP+ oxidoreductase, EC 1.1.1.100
   13-methyl-3-oxo-tetra-decanoyl-ACP + H+ + NADPH ⇌ 13-methyl-3-hydroxy-tetra-decanoyl-ACP + NADP+  (cytosol)
   Genes: I577_RS07730 or I577_RS10310

21. 13-methyl-3-hydroxy-tetra-decanoyl-ACP hydro-lyase, EC 4.2.1.59
   13-methyl-3-hydroxy-tetra-decanoyl-ACP → 13-methyl-trans-tetra-dec-2-enoyl-ACP + H2O  (cytosol)

22. 13-methyl-trans-tetra-dec-2-enoyl-ACPNAD+ oxidoreductase (A-specific), EC 1.3.1.9
   13-methyl-trans-tetra-dec-2-enoyl-ACP + H+ + NADH → 13-methyl-tetra-decanoyl-ACP + NAD+  (cytosol)
   Genes: I577_RS11905

23. 13-methyl-tetra-decanoyl-ACPmalonyl-[acyl-carrier-protein] C-acyltransferase (decarboxylating), EC 2.3.1.41
   13-methyl-tetra-decanoyl-ACP + H+ + Malonyl-[acyl-carrier protein] → 15-methyl-3-oxo-hexa-decanoyl-ACP + acyl carrier protein + CO2  (cytosol)
   Genes: I577_RS10315 and I577_RS10295

24. 15-methyl-3-oxo-hexa-decanoyl-ACPNADP+ oxidoreductase, EC 1.1.1.100
   15-methyl-3-oxo-hexa-decanoyl-ACP + H+ + NADPH ⇌ 15-methyl-3-hydroxy-hexa-decanoyl-ACP + NADP+  (cytosol)
   Genes: I577_RS07730 or I577_RS10310

25. 15-methyl-3-hydroxy-hexa-decanoyl-ACP hydro-lyase, EC 4.2.1.59
   15-methyl-3-hydroxy-hexa-decanoyl-ACP → 15-methyl-trans-hexa-dec-2-enoyl-ACP + H2O  (cytosol)

26. 15-methyl-trans-hexa-dec-2-enoyl-ACPNAD+ oxidoreductase (A-specific), EC 1.3.1.9
   15-methyl-trans-hexa-dec-2-enoyl-ACP + H+ + NADH → 15-methyl-hexa-decanoyl-ACP + NAD+  (cytosol)
   Genes: I577_RS11905

27. 4-methyl-3-oxo-hexanoyl-ACPmalonyl-[acyl-carrier-protein] C-acyltransferase (decarboxylating), EC 2.3.1.41
   2-methylbutanoyl-ACP,2-methylbutyryl-ACP + H+ + Malonyl-[acyl-carrier protein] → 4-methyl-3-oxo-hexanoyl-ACP + acyl carrier protein + CO2  (cytosol)
   Genes: I577_RS10315 and I577_RS10295

28. 4-methyl-3-oxo-hexanoyl-ACPNADP+ oxidoreductase, EC 1.1.1.100
   4-methyl-3-oxo-hexanoyl-ACP + H+ + NADPH ⇌ 4-methyl-3-hydroxy-hexanoyl-ACP + NADP+  (cytosol)
   Genes: I577_RS10310 or I577_RS07730

29. 4-methyl-3-hydroxy-hexanoyl-ACP hydro-lyase, EC 4.2.1.59
   4-methyl-3-hydroxy-hexanoyl-ACP → 4-methyl-trans-hex-2-enoyl-ACP + H2O  (cytosol)

30. 4-methyl-trans-hex-2-enoyl-ACPNAD+ oxidoreductase (A-specific), EC 1.3.1.9
   4-methyl-trans-hex-2-enoyl-ACP + H+ + NADH → 4-methyl-hexanoyl-ACP + NAD+  (cytosol)
   Genes: I577_RS11905

31. 4-methyl-hexanoyl-ACPmalonyl-[acyl-carrier-protein] C-acyltransferase (decarboxylating), EC 2.3.1.41
   4-methyl-hexanoyl-ACP + H+ + Malonyl-[acyl-carrier protein] → 6-methyl-3-oxo-octanoyl-ACP + acyl carrier protein + CO2  (cytosol)
   Genes: I577_RS10315 and I577_RS10295

32. 6-methyl-3-oxo-octanoyl-ACPNADP+ oxidoreductase, EC 1.1.1.100
   6-methyl-3-oxo-octanoyl-ACP + H+ + NADPH ⇌ 6-methyl-3-hydroxy-octanoyl-ACP + NADP+  (cytosol)
   Genes: I577_RS07730 or I577_RS10310

33. 6-methyl-3-hydroxy-octanoyl-ACP hydro-lyase, EC 4.2.1.59
   6-methyl-3-hydroxy-octanoyl-ACP → 6-methyl-trans-oct-2-enoyl-ACP + H2O  (cytosol)

34. 6-methyl-trans-oct-2-enoyl-ACPNAD+ oxidoreductase (A-specific), EC 1.3.1.9
   6-methyl-trans-oct-2-enoyl-ACP + H+ + NADH → 6-methyl-octanoyl-ACP + NAD+  (cytosol)
   Genes: I577_RS11905

35. 6-methyl-octanoyl-ACPmalonyl-[acyl-carrier-protein] C-acyltransferase (decarboxylating), EC 2.3.1.41
   6-methyl-octanoyl-ACP + H+ + Malonyl-[acyl-carrier protein] → 8-methyl-3-oxo-decanoyl-ACP + acyl carrier protein + CO2  (cytosol)
   Genes: I577_RS10315 and I577_RS10295

36. 8-methyl-3-oxo-decanoyl-ACPNADP+ oxidoreductase, EC 1.1.1.100
   8-methyl-3-oxo-decanoyl-ACP + H+ + NADPH ⇌ 8-methyl-3-hydroxy-decanoyl-ACP + NADP+  (cytosol)
   Genes: I577_RS07730 or I577_RS10310

37. 8-methyl-3-hydroxy-decanoyl-ACP hydro-lyase, EC 4.2.1.59
   8-methyl-3-hydroxy-decanoyl-ACP → 8-methyl-trans-dec-2-enoyl-ACP + H2O  (cytosol)

38. 8-methyl-trans-dec-2-enoyl-ACPNAD+ oxidoreductase (A-specific), EC 1.3.1.9
   8-methyl-trans-dec-2-enoyl-ACP + H+ + NADH → 8-methyl-decanoyl-ACP + NAD+  (cytosol)
   Genes: I577_RS11905

39. 8-methyl-decanoyl-ACPmalonyl-[acyl-carrier-protein] C-acyltransferase (decarboxylating), EC 2.3.1.41
   8-methyl-decanoyl-ACP + H+ + Malonyl-[acyl-carrier protein] → 10-methyl-3-oxo-dodecanoyl-ACP + acyl carrier protein + CO2  (cytosol)
   Genes: I577_RS10315 and I577_RS10295

40. 10-methyl-3-oxo-dodecanoyl-ACPNADP+ oxidoreductase, EC 1.1.1.100
   10-methyl-3-oxo-dodecanoyl-ACP + H+ + NADPH ⇌ 10-methyl-3-hydroxy-dodecanoyl-ACP + NADP+  (cytosol)
   Genes: I577_RS10310 or I577_RS07730

41. 10-methyl-3-hydroxy-dodecanoyl-ACP hydro-lyase, EC 4.2.1.59
   10-methyl-3-hydroxy-dodecanoyl-ACP → 10-methyl-trans-dodec-2-enoyl-ACP + H2O  (cytosol)

42. 10-methyl-trans-dodec-2-enoyl-ACPNAD+ oxidoreductase (A-specific), EC 1.3.1.9
   10-methyl-trans-dodec-2-enoyl-ACP + H+ + NADH → 10-methyl-dodecanoyl-ACP + NAD+  (cytosol)
   Genes: I577_RS11905

43. 10-methyl-dodecanoyl-ACPmalonyl-[acyl-carrier-protein] C-acyltransferase (decarboxylating), EC 2.3.1.41
   10-methyl-dodecanoyl-ACP + H+ + Malonyl-[acyl-carrier protein] → 12-methyl-3-oxo-tetra-decanoyl-ACP + acyl carrier protein + CO2  (cytosol)
   Genes: I577_RS10295 and I577_RS10315

44. 12-methyl-3-oxo-tetra-decanoyl-ACPNADP+ oxidoreductase, EC 1.1.1.100
   12-methyl-3-oxo-tetra-decanoyl-ACP + H+ + NADPH ⇌ 12-methyl-3-hydroxy-tetra-decanoyl-ACP + NADP+  (cytosol)
   Genes: I577_RS10310 or I577_RS07730

45. 12-methyl-3-hydroxy-tetra-decanoyl-ACP hydro-lyase, EC 4.2.1.59
   12-methyl-3-hydroxy-tetra-decanoyl-ACP → 12-methyl-trans-tetra-dec-2-enoyl-ACP + H2O  (cytosol)

46. 12-methyl-trans-tetra-dec-2-enoyl-ACPNAD+ oxidoreductase (A-specific), EC 1.3.1.9
   12-methyl-trans-tetra-dec-2-enoyl-ACP + H+ + NADH → 12-methyl-tetra-decanoyl-ACP + NAD+  (cytosol)
   Genes: I577_RS11905

47. 12-methyl-tetra-decanoyl-ACPmalonyl-[acyl-carrier-protein] C-acyltransferase (decarboxylating), EC 2.3.1.41
   12-methyl-tetra-decanoyl-ACP + H+ + Malonyl-[acyl-carrier protein] → 14-methyl-3-oxo-hexa-decanoyl-ACP + acyl carrier protein + CO2  (cytosol)
   Genes: I577_RS10315 and I577_RS10295

48. 14-methyl-3-oxo-hexa-decanoyl-ACPNADP+ oxidoreductase, EC 1.1.1.100
   14-methyl-3-oxo-hexa-decanoyl-ACP + H+ + NADPH ⇌ 14-methyl-3-hydroxy-hexa-decanoyl-ACP + NADP+  (cytosol)
   Genes: I577_RS10310 or I577_RS07730

49. 14-methyl-3-hydroxy-hexa-decanoyl-ACP hydro-lyase, EC 4.2.1.59
   14-methyl-3-hydroxy-hexa-decanoyl-ACP → 14-methyl-trans-hexa-dec-2-enoyl-ACP + H2O  (cytosol)

50. 14-methyl-trans-hexa-dec-2-enoyl-ACPNAD+ oxidoreductase (A-specific), EC 1.3.1.9
   14-methyl-trans-hexa-dec-2-enoyl-ACP + H+ + NADH → 14-methyl-hexa-decanoyl-ACP + NAD+  (cytosol)
   Genes: I577_RS11905

51. enoyl-[acyl-carrier-protein] reductase (NADH) (n-C10:0), EC 1.3.1.9
   H+ + NADH + trans-Dec-2-enoyl-[acyl-carrier protein] → Decanoyl-ACP (n-C10:0ACP) + NAD+  (cytosol)
   Genes: I577_RS11905

52. 3-oxoacyl-[acyl-carrier-protein] synthase (n-C12:0), EC 2.3.1.41
   Decanoyl-ACP (n-C10:0ACP) + H+ + Malonyl-[acyl-carrier protein] → 3-Oxododecanoyl-[acyl-carrier protein] + acyl carrier protein + CO2  (cytosol)
   Genes: I577_RS10315 and I577_RS10295

53. 3-oxoacyl-[acyl-carrier-protein] reductase (n-C12:0), EC 1.1.1.100
   3-Oxododecanoyl-[acyl-carrier protein] + H+ + NADPH ⇌ (R)-3-Hydroxydodecanoyl-[acyl-carrier protein] + NADP+  (cytosol)
   Genes: I577_RS10310 or I577_RS07730

54. 10-methyl-trans-undec-2-enoyl-ACPNAD+ oxidoreductase (A-specific), EC 1.3.1.9
   10-methyl-trans-undec-2-enoyl-ACP + H+ + NADH → 10-methyl-undecanoyl-ACP + NAD+  (cytosol)
   Genes: I577_RS11905

55. 10-methyl-undecanoyl-ACPmalonyl-[acyl-carrier-protein] C-acyltransferase (decarboxylating), EC 2.3.1.41
   10-methyl-undecanoyl-ACP + H+ + Malonyl-[acyl-carrier protein] → 12-methyl-3-oxo-tridecanoyl-ACP + acyl carrier protein + CO2  (cytosol)
   Genes: I577_RS10315 and I577_RS10295

56. 12-methyl-3-oxo-tridecanoyl-ACPNADP+ oxidoreductase, EC 1.1.1.100
   12-methyl-3-oxo-tridecanoyl-ACP + H+ + NADPH ⇌ 12-methyl-3-hydroxy-tridecanoyl-ACP + NADP+  (cytosol)
   Genes: I577_RS10310 or I577_RS07730

57. enoyl-[acyl-carrier-protein] reductase (NADH) (n-C12:0), EC 1.3.1.9
   H+ + NADH + trans-Dodec-2-enoyl-[acyl-carrier protein] → Dodecanoyl-ACP (n-C12:0ACP) + NAD+  (cytosol)
   Genes: I577_RS11905

58. 3-oxoacyl-[acyl-carrier-protein] synthase (n-C14:0), EC 2.3.1.41
   Dodecanoyl-ACP (n-C12:0ACP) + H+ + Malonyl-[acyl-carrier protein] → 3-Oxotetradecanoyl-[acyl-carrier protein] + acyl carrier protein + CO2  (cytosol)
   Genes: I577_RS10315 and I577_RS10295

59. 3-oxoacyl-[acyl-carrier-protein] reductase (n-C14:0), EC 1.1.1.100
   3-Oxotetradecanoyl-[acyl-carrier protein] + H+ + NADPH ⇌ (R)-3-Hydroxytetradecanoyl-[acyl-carrier protein] + NADP+  (cytosol)
   Genes: I577_RS07730 or I577_RS10310

60. 12-methyl-trans-tridec-2-enoyl-ACPNAD+ oxidoreductase (A-specific), EC 1.3.1.9
   12-methyl-trans-tridec-2-enoyl-ACP + H+ + NADH → 12-methyl-tridecanoyl-ACP + NAD+  (cytosol)
   Genes: I577_RS11905

61. 12-methyl-tridecanoyl-ACPmalonyl-[acyl-carrier-protein] C-acyltransferase (decarboxylating), EC 2.3.1.41
   12-methyl-tridecanoyl-ACP + H+ + Malonyl-[acyl-carrier protein] → 14-methyl-3-oxo-pentadecanoyl-ACP + acyl carrier protein + CO2  (cytosol)
   Genes: I577_RS10295 and I577_RS10315

62. 14-methyl-3-oxo-pentadecanoyl-ACPNADP+ oxidoreductase, EC 1.1.1.100
   14-methyl-3-oxo-pentadecanoyl-ACP + H+ + NADPH ⇌ 14-methyl-3-hydroxy-pentadecanoyl-ACP + NADP+  (cytosol)
   Genes: I577_RS07730 or I577_RS10310

63. enoyl-[acyl-carrier-protein] reductase (NADH) (n-C14:0), EC 1.3.1.9
   H+ + NADH + trans-Tetradec-2-enoyl-[acyl-carrier protein] → Myristoyl-ACP (n-C14:0ACP) + NAD+  (cytosol)
   Genes: I577_RS11905

64. 3-oxoacyl-[acyl-carrier-protein] synthase (n-C16:0), EC 2.3.1.41
   H+ + Malonyl-[acyl-carrier protein] + Myristoyl-ACP (n-C14:0ACP) → 3-Oxohexadecanoyl-[acyl-carrier protein] + acyl carrier protein + CO2  (cytosol)
   Genes: I577_RS10295 and I577_RS10315

65. 3-oxoacyl-[acyl-carrier-protein] reductase (n-C16:0), EC 1.1.1.100
   3-Oxohexadecanoyl-[acyl-carrier protein] + H+ + NADPH ⇌ R-3-hydroxypalmitoyl-[acyl-carrier protein] + NADP+  (cytosol)
   Genes: I577_RS07730 or I577_RS10310

66. 14-methyl-trans-pentadec-2-enoyl-ACPNAD+ oxidoreductase (A-specific), EC 1.3.1.9
   14-methyl-trans-pentadec-2-enoyl-ACP + H+ + NADH → 14-methyl-pentadecanoyl-ACP + NAD+  (cytosol)
   Genes: I577_RS11905

67. enoyl-[acyl-carrier-protein] reductase (NADH) (n-C16:0), EC 1.3.1.9
   H+ + NADH + trans-Hexadec-2-enoyl-[acyl-carrier protein] → NAD+ + Palmitoyl-ACP (n-C16:0ACP)  (cytosol)
   Genes: I577_RS11905

68. 3-oxoacyl-[acyl-carrier-protein] synthase (n-C18:0), EC 2.3.1.41
   H+ + Malonyl-[acyl-carrier protein] + Palmitoyl-ACP (n-C16:0ACP) → 3-Oxooctadecanoyl-[acyl-carrier protein] + acyl carrier protein + CO2  (cytosol)
   Genes: I577_RS10315 and I577_RS10295

69. 3-oxoacyl-[acyl-carrier-protein] reductase (n-C18:0), EC 1.1.1.100
   3-Oxooctadecanoyl-[acyl-carrier protein] + H+ + NADPH ⇌ (R)-3-Hydroxyoctadecanoyl-[acyl-carrier protein] + NADP+  (cytosol)
   Genes: I577_RS10310 or I577_RS07730

70. enoyl-[acyl-carrier-protein] reductase (NADH) (n-C18:0), EC 1.3.1.9
   H+ + NADH + trans-octadec-2-enoyl-[acyl-carrier protein] → NAD+ + Octadecanoyl-ACP (n-C18:0ACP)  (cytosol)
   Genes: I577_RS11905

71. enoyl-[acyl-carrier-protein] reductase (NADH) (n-C4:0), EC 1.3.1.9
   But-2-enoyl-[acyl-carrier protein] + H+ + NADH → Butyryl-ACP (n-C4:0ACP) + NAD+  (cytosol)
   Genes: I577_RS11905

72. 3-oxoacyl-[acyl-carrier-protein] synthase (n-C6:0), EC 2.3.1.41
   Butyryl-ACP (n-C4:0ACP) + H+ + Malonyl-[acyl-carrier protein] → 3-Oxohexanoyl-[acyl-carrier protein] + acyl carrier protein + CO2  (cytosol)
   Genes: I577_RS10295 and I577_RS10315

73. 3-oxoacyl-[acyl-carrier-protein] reductase (n-C6:0), EC 1.1.1.100
   3-Oxohexanoyl-[acyl-carrier protein] + H+ + NADPH ⇌ (R)-3-Hydroxyhexanoyl-[acyl-carrier protein] + NADP+  (cytosol)
   Genes: I577_RS10310 or I577_RS07730

74. 4-methyl-trans-pent-2-enoyl-ACPNAD+ oxidoreductase (A-specific), EC 1.3.1.9
   4-methyl-trans-pent-2-enoyl-ACP + H+ + NADH → 4-methyl-pentanoyl-ACP + NAD+  (cytosol)
   Genes: I577_RS11905

75. 4-methyl-pentanoyl-ACPmalonyl-[acyl-carrier-protein] C-acyltransferase (decarboxylating), EC 2.3.1.41
   4-methyl-pentanoyl-ACP + H+ + Malonyl-[acyl-carrier protein] → 6-methyl-3-oxo-heptanoyl-ACP + acyl carrier protein + CO2  (cytosol)
   Genes: I577_RS10315 and I577_RS10295

76. 6-methyl-3-oxo-heptanoyl-ACPNADP+ oxidoreductase, EC 1.1.1.100
   6-methyl-3-oxo-heptanoyl-ACP + H+ + NADPH ⇌ 6-methyl-3-hydroxy-heptanoyl-ACP + NADP+  (cytosol)
   Genes: I577_RS10310 or I577_RS07730

77. enoyl-[acyl-carrier-protein] reductase (NADH) (n-C6:0), EC 1.3.1.9
   H+ + NADH + trans-Hex-2-enoyl-[acyl-carrier protein] → Hexanoyl-ACP (n-C6:0ACP) + NAD+  (cytosol)
   Genes: I577_RS11905

78. 3-oxoacyl-[acyl-carrier-protein] synthase (n-C8:0), EC 2.3.1.41
   H+ + Hexanoyl-ACP (n-C6:0ACP) + Malonyl-[acyl-carrier protein] → 3-Oxooctanoyl-[acyl-carrier protein] + acyl carrier protein + CO2  (cytosol)
   Genes: I577_RS10295 and I577_RS10315

79. 3-oxoacyl-[acyl-carrier-protein] reductase (n-C8:0), EC 1.1.1.100
   3-Oxooctanoyl-[acyl-carrier protein] + H+ + NADPH ⇌ (R)-3-Hydroxyoctanoyl-[acyl-carrier protein] + NADP+  (cytosol)
   Genes: I577_RS10310 or I577_RS07730

80. 6-methyl-trans-hept-2-enoyl-ACPNAD+ oxidoreductase (A-specific), EC 1.3.1.9
   6-methyl-trans-hept-2-enoyl-ACP + H+ + NADH → 6-methyl-heptanoyl-ACP + NAD+  (cytosol)
   Genes: I577_RS11905

81. 6-methyl-heptanoyl-ACPmalonyl-[acyl-carrier-protein] C-acyltransferase (decarboxylating), EC 2.3.1.41
   6-methyl-heptanoyl-ACP + H+ + Malonyl-[acyl-carrier protein] → 8-methyl-3-oxo-nonanoyl-ACP + acyl carrier protein + CO2  (cytosol)
   Genes: I577_RS10315 and I577_RS10295

82. 8-methyl-3-oxo-nonanoyl-ACPNADP+ oxidoreductase, EC 1.1.1.100
   8-methyl-3-oxo-nonanoyl-ACP + H+ + NADPH ⇌ 8-methyl-3-hydroxy-nonanoyl-ACP + NADP+  (cytosol)
   Genes: I577_RS07730 or I577_RS10310

83. enoyl-[acyl-carrier-protein] reductase (NADH) (n-C8:0), EC 1.3.1.9
   H+ + NADH + trans-Oct-2-enoyl-[acyl-carrier protein] → NAD+ + Octanoyl-ACP (n-C8:0ACP)  (cytosol)
   Genes: I577_RS11905

84. 3-oxoacyl-[acyl-carrier-protein] synthase (n-C10:0), EC 2.3.1.41
   H+ + Malonyl-[acyl-carrier protein] + Octanoyl-ACP (n-C8:0ACP) → 3-Oxodecanoyl-[acyl-carrier protein] + acyl carrier protein + CO2  (cytosol)
   Genes: I577_RS10295 and I577_RS10315

85. 3-oxoacyl-[acyl-carrier-protein] reductase (n-C10:0), EC 1.1.1.100
   3-Oxodecanoyl-[acyl-carrier protein] + H+ + NADPH ⇌ (R)-3-Hydroxydecanoyl-[acyl-carrier protein] + NADP+  (cytosol)
   Genes: I577_RS10310 or I577_RS07730

86. 8-methyl-trans-non-2-enoyl-ACPNAD+ oxidoreductase (A-specific), EC 1.3.1.9
   8-methyl-trans-non-2-enoyl-ACP + H+ + NADH → 8-methyl-nonanoyl-ACP + NAD+  (cytosol)
   Genes: I577_RS11905

87. 8-methyl-nonanoyl-ACPmalonyl-[acyl-carrier-protein] C-acyltransferase (decarboxylating), EC 2.3.1.41
   8-methyl-nonanoyl-ACP + H+ + Malonyl-[acyl-carrier protein] → 10-methyl-3-oxo-undecanoyl-ACP + acyl carrier protein + CO2  (cytosol)
   Genes: I577_RS10295 and I577_RS10315

88. 10-methyl-3-oxo-undecanoyl-ACPNADP+ oxidoreductase, EC 1.1.1.100
   10-methyl-3-oxo-undecanoyl-ACP + H+ + NADPH ⇌ 10-methyl-3-hydroxy-undecanoyl-ACP + NADP+  (cytosol)
   Genes: I577_RS10310 or I577_RS07730

89. beta-ketoacyl-ACP synthase, EC 2.3.1.41
   Acetyl-ACP + H+ + Malonyl-[acyl-carrier protein] → acyl carrier protein + Acetoacetyl-ACP + CO2  (cytosol)
   Genes: I577_RS10295 and I577_RS10315

90. 3-oxoacyl-[acyl-carrier-protein] reductase (n-C4:0), EC 1.1.1.100
   Acetoacetyl-ACP + H+ + NADPH ⇌ (3R)-3-Hydroxyacyl-[acyl-carrier protein] + NADP+  (cytosol)
   Genes: I577_RS07730 or I577_RS10310

Subsystem: Fatty acid synthesis